Novobiocin biosynthesis in Chloroherpeton thalassium (strain ATCC 35110 / GB-78)
Subsystem of Path2Models BMID000000141337, a genome-scale metabolic model of Chloroherpeton thalassium (strain ATCC 35110 / GB-78). It holds 2 reactions and 4 genes.
The model assigns no subsystems; reactions are grouped by the KEGG pathway of their KEGG reaction, so a group may be only a fragment of its pathway. Arrows are two-way because the pipeline did not curate directions.

1. L-tyrosine:2-oxoglutarate aminotransferase, EC 2.6.1.1, 2.6.1.5, 2.6.1.57, 2.6.1.9
   2-oxoglutarate + L-tyrosine zwitterion ⇌ 3-(4-hydroxyphenyl)pyruvate + L-glutamate  (intracellular)
   Genes: Ctha_1198 or Ctha_0158
   KEGG R00734

2. Prephenate:NAD+ oxidoreductase(decarboxylating), EC 1.3.1.12, 1.3.1.43, 1.3.1.52
   prephenate + NAD(+) ⇌ NADH(2-) + CO(2) + 3-(4-hydroxyphenyl)pyruvate  (intracellular)
   Genes: Ctha_1130 or MetaCyc_GHTO_1147_MONOMER
   KEGG R01728